Pyrimidine metabolism in Escherichia coli 042
Subsystem of Escherichia_31 (cgj-tang/MAMBO_MCMC_run), a genome-scale metabolic model of Escherichia coli 042. It holds 66 reactions and 49 genes.
The model file names no subsystems; reactions are grouped by the subsystem or pathway that their identifiers have in BiGG, VMH, KEGG or MetaCyc, so a group may be only a fragment of its pathway.

1. ATP:CMP phosphotransferase (rxn00364_c0), EC 2.7.4.14, 2.7.4.25
   ATP + CMP + H+ <-> ADP + CDP  (cytosol_0)
   Genes: fig|216592.3.peg.1034

2. 2'-Deoxycytidine diphosphate:oxidized-thioredoxin 2'-oxidoreductase (rxn06076_c0), EC 1.17.4.1
   CDP + trdrd -> H2O + dCDP + trdox  (cytosol_0)
   Genes: (fig|216592.3.peg.2587) or ((fig|216592.3.peg.3003) and (fig|216592.3.peg.3004) and (fig|216592.3.peg.3002)) or (fig|216592.3.peg.2586)

3. ATP dCDP phosphotransferase (rxn01673_c0), EC 2.7.4.6
   ATP + dCDP <-> ADP + dCTP  (cytosol_0)
   Genes: fig|216592.3.peg.2849

4. dCTP:cytidine 5'-phosphotransferase (rxn01705_c0), EC 2.7.1.48
   dCTP + Cytidine <-> CMP + H+ + dCDP  (cytosol_0)
   Genes: (fig|216592.3.peg.2404) or (fig|216592.3.peg.3135)

5. ATP dCMP phosphotransferase (rxn01219_c0), EC 2.7.4.14, 2.7.4.25
   ATP + H+ + dCMP <-> ADP + dCDP  (cytosol_0)
   Genes: fig|216592.3.peg.1034

6. dCTP:uridine 5'-phosphotransferase (rxn01674_c0), EC 2.7.1.48
   Uridine + dCTP <-> H+ + UMP + dCDP  (cytosol_0)
   Genes: (fig|216592.3.peg.2404) or (fig|216592.3.peg.3135)

7. dATP:uridine 5'-phosphotransferase (rxn01129_c0), EC 2.7.1.48
   dATP + Uridine <-> H+ + UMP + dADP  (cytosol_0)
   Genes: (fig|216592.3.peg.2404) or (fig|216592.3.peg.3135)

8. dTTP:uridine 5'-phosphotransferase (rxn01516_c0), EC 2.7.1.48
   Uridine + TTP <-> H+ + UMP + dTDP  (cytosol_0)
   Genes: (fig|216592.3.peg.2404) or (fig|216592.3.peg.3135)

9. Uridine 5'-monophosphate phosphohydrolase (rxn00708_c0), EC 3.1.3.5
   H2O + UMP -> Phosphate + Uridine  (cytosol_0)
   Genes: (fig|216592.3.peg.4479) or (fig|216592.3.peg.545)

10. UTP:uridine 5'-phosphotransferase (rxn00712_c0), EC 2.7.1.48
   UTP + Uridine <-> UDP + H+ + UMP  (cytosol_0)
   Genes: (fig|216592.3.peg.2404) or (fig|216592.3.peg.3135)

11. dGTP:uridine 5'-phosphotransferase (rxn01370_c0), EC 2.7.1.48
   dGTP + Uridine <-> H+ + UMP + dGDP  (cytosol_0)
   Genes: (fig|216592.3.peg.2404) or (fig|216592.3.peg.3135)

12. GTP:uridine 5'-phosphotransferase (rxn00713_c0), EC 2.7.1.48
   GTP + Uridine <-> GDP + H+ + UMP  (cytosol_0)
   Genes: (fig|216592.3.peg.2404) or (fig|216592.3.peg.3135)

13. ATP UMP phosphotransferase (rxn00119_c0), EC 2.7.4.14, 2.7.4.22, 2.7.4.4
   ATP + H+ + UMP <-> ADP + UDP  (cytosol_0)
   Genes: (fig|216592.3.peg.537) or (fig|216592.3.peg.4132)

14. ATP:uridine 5'-phosphotransferase (rxn00709_c0), EC 2.7.1.48
   ATP + Uridine <-> ADP + H+ + UMP  (cytosol_0)
   Genes: (fig|216592.3.peg.2404) or (fig|216592.3.peg.3135)

15. dUTP:uridine 5'-phosphotransferase (rxn01679_c0), EC 2.7.1.48
   Uridine + dUTP <-> H+ + UMP + dUDP  (cytosol_0)
   Genes: (fig|216592.3.peg.2404) or (fig|216592.3.peg.3135)

16. ITP:uridine 5'-phosphotransferase (rxn00715_c0), EC 2.7.1.48
   ITP + Uridine <-> H+ + IDP + UMP  (cytosol_0)
   Genes: (fig|216592.3.peg.2404) or (fig|216592.3.peg.3135)

17. ITP:cytidine 5'-phosphotransferase (rxn00707_c0), EC 2.7.1.48
   ITP + Cytidine <-> CMP + H+ + IDP  (cytosol_0)
   Genes: (fig|216592.3.peg.1034) or (fig|216592.3.peg.3135)

18. dUTP:cytidine 5'-phosphotransferase (rxn01706_c0), EC 2.7.1.48
   dUTP + Cytidine <-> CMP + H+ + dUDP  (cytosol_0)
   Genes: (fig|216592.3.peg.2404) or (fig|216592.3.peg.3135)

19. ATP dUDP phosphotransferase (rxn01678_c0), EC 2.7.4.6
   ATP + dUDP <-> ADP + dUTP  (cytosol_0)
   Genes: fig|216592.3.peg.2849

20. dUTP nucleotidohydrolase (rxn01519_c0), EC 3.6.1.19, 3.6.1.23
   H2O + dUTP -> PPi + 2 H+ + dUMP  (cytosol_0)
   Genes: (fig|216592.3.peg.4099) or (fig|216592.3.peg.3481)

21. ATP:deoxyuridine 5'-phosphotransferase (rxn01518_c0), EC 2.7.1.21
   ATP + Deoxyuridine <-> ADP + H+ + dUMP  (cytosol_0)
   Genes: fig|216592.3.peg.1343

22. dCTP aminohydrolase (dUMP-forming) (rxn05059_c0), EC 3.5.4.30
   2 H2O + dCTP <-> PPi + NH3 + H+ + dUMP  (cytosol_0)
   Genes: fig|216592.3.peg.2479

23. ATP dUMP phosphotransferase (rxn01517_c0), EC 2.7.4.4, 2.7.4.9
   ATP + H+ + dUMP <-> ADP + dUDP  (cytosol_0)
   Genes: fig|216592.3.peg.4132

24. 2 Deoxyuridine 5 monophosphate phosphohydrolase (rxn01521_c0), EC 3.1.3.5
   H2O + dUMP -> Phosphate + Deoxyuridine  (cytosol_0)
   Genes: ((fig|216592.3.peg.4479) or (fig|216592.3.peg.545)) or (fig|216592.3.peg.3069)

25. deoxyuridine:orthophosphate 2-deoxy-D-ribosyltransferase (rxn01799_c0), EC 2.4.2.1, 2.4.2.23, 2.4.2.3
   Phosphate + Deoxyuridine <-> Uracil + deoxyribose-1-phosphate  (cytosol_0)
   Genes: fig|216592.3.peg.5078

26. uracil hydro lyase adding D ribose 5 phosphatepseudouridine 5 phosphate forming (rxn00776_c0), EC 3.2.-.-, 4.2.1.70
   Uracil + ribose-5-phosphate -> H2O + Pseudouridine 5'-phosphate  (cytosol_0)
   Genes: ((fig|216592.3.peg.2677) and (fig|216592.3.peg.3592)) or ((fig|216592.3.peg.67) and (fig|216592.3.peg.2525) and (fig|216592.3.peg.1444) and (fig|216592.3.peg.1252) and (fig|216592.3.peg.2927) and (fig|216592.3.peg.1200))

27. UMP diphosphate phospho alpha D ribosyltransferase (rxn00711_c0), EC 2.4.2.9
   Uracil + PRPP -> PPi + H+ + UMP  (cytosol_0)
   Genes: unknown gene and (fig|216592.3.peg.2823)

28. Uridine phosphate alpha D ribosyltransferase (rxn01366_c0), EC 2.4.2.2, 2.4.2.3
   Phosphate + Uridine <-> Uracil + Ribose 1-phosphate  (cytosol_0)
   Genes: fig|216592.3.peg.4364

29. thymidine phosphate deoxy alpha D ribosyltransferase (rxn01146_c0), EC 2.4.2.2, 2.4.2.4
   Phosphate + Thymidine <-> Thymine + deoxyribose-1-phosphate  (cytosol_0)
   Genes: fig|216592.3.peg.5076

30. 5,10-Methylenetetrahydrofolate:dUMP C-methyltransferase (rxn01520_c0), EC 2.1.1.45
   5-10-Methylenetetrahydrofolate + dUMP -> dTMP + Dihydrofolate  (cytosol_0)
   Genes: fig|216592.3.peg.3157

31. Thymidylate 5'-phosphohydrolase (rxn01145_c0), EC 3.1.3.35, 3.1.3.5
   H2O + dTMP -> Phosphate + Thymidine  (cytosol_0)
   Genes: (fig|216592.3.peg.545) or (fig|216592.3.peg.4479)

32. ATP:thymidine 5'-phosphotransferase (rxn01143_c0), EC 2.7.1.21
   ATP + Thymidine <-> ADP + H+ + dTMP  (cytosol_0)
   Genes: fig|216592.3.peg.1343

33. ATP:dTMP phosphotransferase (rxn01513_c0), EC 2.7.4.12, 2.7.4.13, 2.7.4.9
   ATP + H+ + dTMP <-> ADP + dTDP  (cytosol_0)
   Genes: fig|216592.3.peg.1214

34. dTTP:cytidine 5'-phosphotransferase (rxn01515_c0), EC 2.7.1.48
   TTP + Cytidine <-> CMP + H+ + dTDP  (cytosol_0)
   Genes: (fig|216592.3.peg.2404) or (fig|216592.3.peg.3135)

35. ATP dTDP phosphotransferase (rxn01512_c0), EC 2.7.4.6
   ATP + dTDP <-> ADP + TTP  (cytosol_0)
   Genes: fig|216592.3.peg.2849

36. dGTP:cytidine 5'-phosphotransferase (rxn01510_c0), EC 2.7.1.48
   dGTP + Cytidine <-> CMP + H+ + dGDP  (cytosol_0)
   Genes: (fig|216592.3.peg.2404) or (fig|216592.3.peg.3135)

37. dATP:cytidine 5'-phosphotransferase (rxn01128_c0), EC 2.7.1.48
   dATP + Cytidine <-> CMP + H+ + dADP  (cytosol_0)
   Genes: (fig|216592.3.peg.2404) or (fig|216592.3.peg.3135)

38. dCTP aminohydrolase (rxn01672_c0), EC 3.5.4.13
   H2O + H+ + dCTP -> NH3 + dUTP  (cytosol_0)
   Genes: fig|216592.3.peg.2403

39. NADPH oxidized thioredoxin oxidoreductase (rxn05289_c0), EC 1.6.4.5, 1.8.1.9
   NADPH + H+ + trdox <-> NADP + trdrd  (cytosol_0)
   Genes: fig|216592.3.peg.1010

40. 2 Deoxyuridine 5 triphosphate oxydized thioredoxin 2 oxidoreductase (rxn05235_c0), EC 1.17.4.2
   CTP + trdrd -> H2O + dCTP + trdox  (cytosol_0)
   Genes: fig|216592.3.peg.4900

41. 2 Deoxyuridine 5 triphosphate oxydized thioredoxin 2 oxidoreductase (rxn05236_c0), EC 1.17.4.2
   UTP + trdrd -> H2O + dUTP + trdox  (cytosol_0)
   Genes: fig|216592.3.peg.4900

42. 2 Deoxyuridine 5 diphosphate oxidized thioredoxin 2 oxidoreductase (rxn06075_c0), EC 1.17.4.1
   UDP + trdrd -> H2O + dUDP + trdox  (cytosol_0)
   Genes: (fig|216592.3.peg.2587) or ((fig|216592.3.peg.3004) and (fig|216592.3.peg.3003) and (fig|216592.3.peg.3002)) or (fig|216592.3.peg.2586)

43. ATP CDP phosphotransferase (rxn00409_c0), EC 2.7.4.6
   ATP + CDP <-> ADP + CTP  (cytosol_0)
   Genes: fig|216592.3.peg.2849

44. UTP:ammonia ligase(ADP-forming) (rxn00410_c0), EC 6.3.4.2
   ATP + NH3 + UTP <-> ADP + Phosphate + CTP + 2 H+  (cytosol_0)
   Genes: (fig|216592.3.peg.3112) or (fig|216592.3.peg.3597)

45. CTP aminohydrolase (rxn00407_c0), EC 3.5.4.13
   H2O + CTP + H+ -> NH3 + UTP  (cytosol_0)
   Genes: fig|216592.3.peg.2403

46. UTP L glutamine amido ligase ADP forming (rxn00412_c0), EC 6.3.4.2
   H2O + ATP + L-Glutamine + UTP -> ADP + Phosphate + L-Glutamate + CTP + 2 H+  (cytosol_0)
   Genes: (fig|216592.3.peg.3112) or (fig|216592.3.peg.3597)

47. UTP:cytidine 5'-phosphotransferase (rxn00368_c0), EC 2.7.1.48
   UTP + Cytidine <-> UDP + CMP + H+  (cytosol_0)
   Genes: (fig|216592.3.peg.2404) or (fig|216592.3.peg.3135)

48. ATP UDP phosphotransferase (rxn00117_c0), EC 2.7.4.6
   ATP + UDP <-> ADP + UTP  (cytosol_0)
   Genes: fig|216592.3.peg.2849

49. 2'-Deoxycytidine 5'-monophosphate phosphohydrolase (rxn01218_c0), EC 3.1.3.-, 3.1.3.5
   H2O + dCMP -> Phosphate + Deoxycytidine  (cytosol_0)
   Genes: (fig|216592.3.peg.545) or (fig|216592.3.peg.4479)

50. Deoxycytidine aminohydrolase (rxn01800_c0), EC 3.5.4.14, 3.5.4.5
   H2O + H+ + Deoxycytidine -> NH3 + Deoxyuridine  (cytosol_0)
   Genes: (fig|216592.3.peg.2479) or (fig|216592.3.peg.600)

51. Cytosine aminohydrolase (rxn00717_c0), EC 3.5.4.1
   H2O + H+ + Cytosine -> NH3 + Uracil  (cytosol_0)
   Genes: fig|216592.3.peg.394

52. UDP glucose glucophosphohydrolase (rxn00212_c0), EC 3.6.1.45, 3.6.1.8, 3.6.1.9
   H2O + UDP-glucose -> 2 H+ + Glucose-1-phosphate + UMP  (cytosol_0)
   Genes: fig|216592.3.peg.545

53. Orotidine 5 phosphate diphosphate phospho alpha D ribosyl transferase (rxn01362_c0), EC 2.4.2.10
   PRPP + Orotate -> PPi + H+ + Orotidylic acid  (cytosol_0)
   Genes: (fig|216592.3.peg.4101) or (fig|216592.3.peg.2671)

54. orotidine 5 phosphate carboxy lyase UMP forming (rxn00710_c0), EC 4.1.1.23
   H+ + Orotidylic acid -> CO2 + UMP  (cytosol_0)
   Genes: fig|216592.3.peg.1459

55. (S)-Dihydroorotate amidohydrolase (rxn01465_c0), EC 3.5.2.3
   H2O + S-Dihydroorotate <-> H+ + N-Carbamoyl-L-aspartate  (cytosol_0)
   Genes: fig|216592.3.peg.1174

56. 2',3'-Cyclic CMP 3'-nucleotidohydrolase (rxn02762_c0), EC 3.1.4.16
   H2O + 2',3'-Cyclic CMP -> H+ + 3'-CMP  (cytosol_0)
   Genes: fig|216592.3.peg.4876

57. Cytidine-5'-monophosphate phosphohydrolase (rxn00363_c0), EC 3.1.3.5, 3.1.3.91
   H2O + CMP -> Phosphate + Cytidine  (cytosol_0)
   Genes: (fig|216592.3.peg.4479) or (fig|216592.3.peg.545)

58. GTP:cytidine 5'-phosphotransferase (rxn00369_c0), EC 2.7.1.-, 2.7.1.48
   GTP + Cytidine <-> GDP + CMP + H+  (cytosol_0)
   Genes: (fig|216592.3.peg.2404) or (fig|216592.3.peg.3135)

59. ATP:cytidine 5'-phosphotransferase (rxn00365_c0), EC 2.7.1.-, 2.7.1.213, 2.7.1.48
   ATP + Cytidine <-> ADP + CMP + H+  (cytosol_0)
   Genes: (fig|216592.3.peg.2404) or (fig|216592.3.peg.3135)

60. Cytidine aminohydrolase (rxn01368_c0), EC 3.5.4.5
   H2O + H+ + Cytidine -> NH3 + Uridine  (cytosol_0)
   Genes: (fig|216592.3.peg.2479) or (fig|216592.3.peg.600)

61. 2',3'-Cyclic UMP 3'-nucleotidohydrolase (rxn02522_c0), EC 3.1.4.16
   H2O + 2',3'-Cyclic UMP -> H+ + 3'-UMP  (cytosol_0)
   Genes: fig|216592.3.peg.4876

62. 5-Methylcytosine aminohydrolase (rxn01025_c0), EC 3.5.4.1
   H2O + H+ + 5-Methylcytosine -> NH3 + Thymine  (cytosol_0)
   Genes: fig|216592.3.peg.394

63. hydrogen carbonate L glutamine amido ligase ADP forming carbamate phosphorylating (rxn00414_c0), EC 6.3.5.5
   H2O + 2 ATP + L-Glutamine + H2CO3 -> 2 ADP + Phosphate + L-Glutamate + 2 H+ + Carbamoylphosphate  (cytosol_0)
   Genes: (fig|216592.3.peg.38) and (fig|216592.3.peg.37)

64. Carbamoyl-phosphate:L-aspartate carbamoyltransferase (rxn01018_c0), EC 2.1.3.2
   L-Aspartate + Carbamoylphosphate -> Phosphate + H+ + N-Carbamoyl-L-aspartate  (cytosol_0)
   Genes: (fig|216592.3.peg.4909) or (fig|216592.3.peg.4908)

65. 5,6-Dihydrouracil amidohydrolase (rxn01626_c0), EC 3.5.2.2
   H2O + Hydrouracil -> H+ + 3-Ureidopropanoate  (cytosol_0)
   Genes: fig|216592.3.peg.4806

66. 5,6-Dihydrothymine amidohydrolase (rxn02190_c0), EC 3.5.2.2
   H2O + Dihydrothymine -> H+ + 3-Ureidoisobutyrate  (cytosol_0)
   Genes: fig|216592.3.peg.4806